45067.5 (emmamglass/ProbioticsAndWomensHealth): Drug metabolism - cytochrome P450
Organism: Legionella lansingensis
5 reactions and 12 genes.
The model file names no subsystems; reactions are grouped by the subsystem or pathway that their identifiers have in BiGG, VMH, KEGG or MetaCyc, so a group may be only a fragment of its pathway.
Identifiers like ret:RHE_CH02884 are KEGG genes, often of other species, which seem to stand in for this genome's matching genes.

reaction | equation | compartment | EC | gene rule | PMID
2-phenyl-1,3-propanediol monocarbamate:NAD+ oxidoreductase | 2-Phenyl-1,3-propanediol monocarbamate + NAD <-> 3-Carbamoyl-2-phenylpropionaldehyde + NADH + H+ | cytosol | 1.1.1.1 | llg:44548918_01117 or ret:RHE_CH02884 or rpe:RPE_2019 or btro:FJR70_10400 or hya:HY04AAS1_1631 or reh:H16_B1699 | -
4-hydroxy-5-phenyltetrahydro-1,3-oxazin-2-one:NAD+ oxidoreductase | 4-Hydroxy-5-phenyltetrahydro-1,3-oxazin-2-one + NAD -> 5-Phenyl-1,3-oxazinane-2,4-dione + NADH + H+ | cytosol | 1.1.1.1 | llg:44548918_01117 or ret:RHE_CH02884 or rpe:RPE_2019 or btro:FJR70_10400 or hya:HY04AAS1_1631 or reh:H16_B1699 | -
alcophosphamide:NAD+ oxidoreductase | Aldophosphamide + NADH + H+ <-> Alcophosphamide + NAD | cytosol | 1.1.1.1 | llg:44548918_01117 or ret:RHE_CH02884 or rpe:RPE_2019 or btro:FJR70_10400 or hya:HY04AAS1_1631 or reh:H16_B1699 | -
4-Glutathionyl Cyclophosphamide Hydrolase | GSH + Aldophosphamide <-> 4-Glutathionyl cyclophosphamide + H2O | cytosol | 2.5.1.18 | lbo:LBWT_5630 or llg:44548918_01447 or llg:44548918_00840 or ccx:COCOR_04121 or palh:B1H58_06770 | -
tamoxifen,NADPH:oxygen oxidoreductase (N-oxide-forming) | Tamoxifen + NADPH + O2 <-> Tamoxifen N-oxide + H2O + NADP | cytosol | 1.14.13.8 | toq:HCG51_04390 | -